AGORA2 Escherichia coli p0305293 12, a genome-scale metabolic model of Escherichia coli p0305293 12: subsystems with one or two reactions

1. 3-Hydroxypropionyl-CoA hydro-lyase
   3-hydroxypropanoyl-CoA(4-) <-> H2O + acryloyl-CoA(4-)  (cytosol)
   Genes: ECP030529312_RS14710 or ECP030529312_RS01340
Subsystem: Carbon fixation pathways in prokaryotes

1. 3-oxoadipyl-CoA thiolase, EC 2.3.1.174
   CoA + 3-Oxoadipyl-CoA -> Acetyl-CoA + Succinyl-CoA  (cytosol)
Subsystem: Benzoate degradation

1. 4-Nitrophenyl phosphate phosphohydrolase, EC 3.1.3.1, 3.1.3.2, 3.1.3.41
   4-nitrophenyl phosphate(2-) + H2O -> H+ + phosphate + 4-Hydroxynitrobenzene, p-Nitrophenol  (cytosol)
   Genes: ECP030529312_RS03625
2. Acylamide aminohydrolase, EC 3.5.1.4
   Benzamide + H2O -> benzoate + Ammonium  (cytosol)
   Genes: ECP030529312_RS02970
Subsystem: Aminobenzoate degradation

1. Aminobutyraldehyde Dehydrogenase, EC 1.2.1.-, 1.2.1.19, 1.2.1.3
   4-Aminobutanal + H2O + NAD+ -> 4-Aminobutanoate + 2 H+ + NADH  (cytosol)
   Genes: ECP030529312_RS09780
2. Aspartate 1-Decarboxylase, EC 4.1.1.11, 4.1.1.15
   L-aspartate + H+ -> beta-alanine + CO2  (cytosol)
   Genes: 1116100.3.465.peg
Subsystem: Beta-alanine metabolism

1. Benzamide diffusion extracellular to periplasm
   Benzamide [extracellular space] <-> Benzamide [periplasm]
Subsystem: Transport, extracellular

1. isochorismatase, EC 3.3.2.1
   H2O + Isochorismate -> 2,3-Dihydro-2,3-dihydroxybenzoate + Pyruvate  (cytosol)
   Genes: ECP030529312_RS04615
2. 2,3-dihydro-2,3-dihydroxybenzoate dehydrogenase, EC 1.3.1.28
   2,3-Dihydro-2,3-dihydroxybenzoate + NAD+ <-> 2,3-Dihydroxybenzoate + H+ + NADH  (cytosol)
   Genes: ECP030529312_RS04620
Subsystem: Biosynthesis of siderophore group nonribosomal peptides

1. Glucose-1-Phosphate Thymidylyltransferase, EC 2.7.7.24
   dTTP + D-Glucose 1-phosphate + H+ -> dTDP-glucose(2-) + Diphosphate  (cytosol)
   Genes: ECP030529312_RS22565 or ECP030529312_RS13175 or ECP030529312_RS03530
2. DTDPglucose 4, 6-Dehydratase, EC 4.2.1.46
   dTDP-glucose(2-) -> dTDP-4-dehydro-6-deoxy-alpha-D-glucose(2-) + H2O  (cytosol)
   Genes: ECP030529312_RS22560 or ECP030529312_RS13185 or ECP030529312_RS13095
Subsystem: Nucleotide sugar metabolism

1. B-galactosidase (Lactulose)
   H2O + Lactulose -> D-Fructose + D-Galactose  (cytosol)
   Genes: 1116100.3.672_12.peg
Subsystem: Heparan sulfate degradation

1. glutamyl-tRNA reductase, EC 1.2.1.70
   L-Glutamyl-tRNA(Glu) + H+ + NADPH -> L-Glutamate 1-semialdehyde + NADP+ + tRNA (Glu)  (cytosol)
   Genes: ECP030529312_RS08585
2. Glutamyl-tRNA synthetase, EC 6.1.1.17
   ATP + L-glutamate + tRNA (Glu) -> AMP + L-Glutamyl-tRNA(Glu) + Diphosphate  (cytosol)
   Genes: ECP030529312_RS14960
Subsystem: tRNA Charging

1. Carboxylic Acid Dissociation, EC 4.2.1.1
   CO2 + H2O <-> H+ + Bicarbonate  (cytosol)
   Genes: ECP030529312_RS02385 or ECP030529312_RS03435
Subsystem: Miscellaneous

1. Isopentenyl-Diphosphate D-Isomerase, EC 5.3.3.2
   Isopentenyl diphosphate <-> Dimethylallyl diphosphate  (cytosol)
   Genes: ECP030529312_RS17565
Subsystem: Squalene and cholesterol synthesis

1. Inorganic Diphosphatase, EC 3.6.1.1
   H2O + Diphosphate -> H+ + 2 phosphate  (cytosol)
   Genes: ECP030529312_RS25030
Subsystem: Oxidative phosphorylation

1. Selenophosphate Synthase, EC 2.7.9.3
   ATP + H2O + Selenide -> AMP + phosphate + Selenophosphate  (cytosol)
   Genes: ECP030529312_RS11695
Subsystem: Selenoamino acid metabolism

1. Acetyl-CoA:acetoacetyl-CoA transferase, alpha subunit (EC 2.8.3.8), EC 2.8.3.-
   Naphthyl-2-methyl-succinic acid + Succinyl-CoA <-> Naphthyl-2-methyl-succinyl-CoA + Succinate  (cytosol)
   Genes: ECP030529312_RS11325 and ECP030529312_RS11325
Subsystem: Naphthalene degradation